Saccharomyces_cerevisiae_(baker's_yeast)_SEED_model (yw595/SEED): Purine metabolism
Organism: Saccharomyces cerevisiae
71 reactions and 35 genes.
The model file names no subsystems; reactions are grouped by the subsystem or pathway that their identifiers have in BiGG, VMH, KEGG or MetaCyc, so a group may be only a fragment of its pathway.

reaction | equation | compartment | EC | gene rule | PMID
ATP:sulfate adenylyltransferase | ATP + Sulfate + H+ <=> PPi + APS | cytosol | 2.7.7.4 | MET3 | -
ATP:adenylylsulfate 3'-phosphotransferase | ATP + APS <=> ADP + 3-phosphoadenylylsulfate | cytosol | 2.7.1.25 | MET14 | -
Allantoate amidinohydrolase | H2O + Allantoate <=> Urea + Ureidoglycolate | cytosol | 3.5.3.4 | DAL2 | -
Ureidoglycolate amidohydrolase (decarboxylating) | H2O + 2 H+ + Ureidoglycolate => CO2 + 2 NH3 + Glyoxalate | cytosol | 3.5.1.116, 3.5.3.19 | DAL3 | -
Ribonucleotide reductase: GTP | GTP + trdrd => H2O + dGTP + trdox | cytosol | 1.17.4.2 | unknown gene | -
ATP:nucleoside-diphosphate phosphatransferase | ATP + dGDP <=> ADP + dGTP | cytosol | 2.7.4.6 | YNK1 | -
Ribonucleotide reductase: ATP | ATP + trdrd => H2O + dATP + trdox | cytosol | 1.17.4.2 | unknown gene | -
ATP:nucleoside-diphosphate phosphatransferase | ATP + dADP <=> ADP + dATP | cytosol | 2.7.4.6 | YNK1 | -
Ribonucleotide reductase: GDP | GDP + trdrd => H2O + dGDP + trdox | cytosol | 1.17.4.1 | YER070WandYGR180C | -
ATP:(d)GMP phosphotransferase | ATP + dGMP <=> ADP + dGDP | cytosol | 2.7.4.8 | GUK1 | -
Ribonucleotide reductase: GDP | GDP + trdrd => H2O + dGDP + trdox | cytosol | 1.17.4.1 | YER070WandYGR180C | -
Ribonucleotide reductase: ADP | ADP + trdrd => H2O + dADP + trdox | cytosol | 1.17.4.1 | YER070WandYGR180CorYGR180CandYIL066C | -
ATP:AMP phosphotransferase | ATP + dAMP <=> ADP + dADP | cytosol | 2.7.4.3 | unknown gene | -
Ribonucleotide reductase: ADP | ADP + trdrd => H2O + dADP + trdox | cytosol | 1.17.4.1 | YER070WandYGR180CorYGR180CandYIL066C | -
GTP phosphohydrolase (vesicle-releasing) | H2O + GTP => Phosphate + GDP + H+ | cytosol | 3.6.1.5 | unknown gene | -
2'-Deoxyguanosine 5'-monophosphate phosphohydrolase | H2O + dGMP => Phosphate + H+ + Deoxyguanosine | cytosol | 3.1.3.5 | unknown gene | -
Deoxyguanosine:orthophosphate ribosyltransferase | Phosphate + H+ + Deoxyguanosine <=> Guanine + deoxyribose-1-phosphate | cytosol | 2.4.2.4 | PNP1 | -
guanosine:orthophosphate ribosyltransferase | Phosphate + H+ + Guanosine <=> Guanine + Ribose 1-phosphate | cytosol | 2.4.2.15 | PNP1 | -
guanosine:orthophosphate ribosyltransferase | Phosphate + H+ + Guanosine <=> Guanine + Ribose 1-phosphate | cytosol | 2.4.2.15 | PNP1 | -
Guanosine ribohydrolase | H2O + Guanosine <=> D-Ribose + Guanine | cytosol | 3.2.2.1 | URH1 | -
Adenosine ribohydrolase | H2O + Adenosine <=> D-Ribose + Adenine | cytosol | 3.2.2.1 | URH1 | -
Adenosine:orthophosphate ribosyltransferase | Phosphate + H+ + Adenosine <=> Adenine + Ribose 1-phosphate | cytosol | 2.4.2.1 | PNP1 | -
Deoxyadenosine:orthophosphate ribosyltransferase | Phosphate + H+ + Deoxyadenosine <=> Adenine + deoxyribose-1-phosphate | cytosol | 2.4.2.4 | PNP1 | -
Adenosine:orthophosphate ribosyltransferase | Phosphate + H+ + Adenosine <=> Adenine + Ribose 1-phosphate | cytosol | 2.4.2.1 | PNP1 | -
AMP phosphoribohydrolase | H2O + AMP <=> ribose-5-phosphate + Adenine | cytosol | 3.2.2.4 | YML035CorYBR284WorYJL070C | -
AMP:pyrophosphate phosphoribosyltransferase | PRPP + Adenine => PPi + AMP | cytosol | 2.4.2.8 | YML022WorYDR441C | -
Adenine aminohydrolase | H2O + H+ + Adenine => NH3 + HYXN | cytosol | 3.5.4.2 | AAH1 | -
Deoxyinosine:orthophosphate ribosyltransferase | Phosphate + H+ + Deoxyinosine <=> HYXN + deoxyribose-1-phosphate | cytosol | 2.4.2.4 | PNP1 | -
inosine:orthophosphate ribosyltransferase | Phosphate + H+ + Inosine <=> HYXN + Ribose 1-phosphate | cytosol | 2.4.2.15 | PNP1 | -
IMP:pyrophosphate phosphoribosyltransferase | PRPP + HYXN => PPi + IMP | cytosol | 2.4.2.8 | HPT1 | -
Inosine 5'-monophosphate phosphohydrolase | H2O + IMP => Phosphate + H+ + Inosine | cytosol | 3.1.3.5 | unknown gene | -
ATP:inosine 5'-phosphotransferase | ATP + Inosine <=> ADP + IMP | cytosol | 2.7.1.73 | unknown gene | -
IMP:NAD+ oxidoreductase | H2O + NAD + IMP <=> NADH + H+ + XMP | cytosol | 1.1.1.205 | YAR073WorYHR216WorYML056CorYLR432WorYAR075W | -
Xanthosine 5'-phosphate phosphohydrolase | H2O + XMP => Phosphate + H+ + Xanthosine | cytosol | 3.1.3.5 | unknown gene | -
Xanthosine:orthophosphate ribosyltransferase | Phosphate + H+ + Xanthosine <=> XAN + Ribose 1-phosphate | cytosol | 2.4.2.-, 2.4.2.1 | PNP1 | -
XMP:pyrophosphate phosphoribosyltransferase | PRPP + XAN => PPi + XMP | cytosol | 2.4.2.8 | XPT1 | -
Xanthosine-5'-phosphate:L-glutamine amido-ligase (AMP-forming) | H2O + ATP + L-Glutamine + XMP => PPi + AMP + L-Glutamate + H+ + GMP | cytosol | 6.3.5.2 | GUA1 | -
Guanosine 5'-monophosphate phosphohydrolase | H2O + GMP => Phosphate + H+ + Guanosine | cytosol | 3.1.3.5 | unknown gene | -
ATP:inosine 5'-phosphotransferase | ATP + Guanosine <=> ADP + GMP | cytosol | 2.7.1.73 | unknown gene | -
ATP:(d)GMP phosphotransferase | ATP + GMP <=> ADP + GDP | cytosol | 2.7.4.8 | GUK1 | -
IMP 1,2-hydrolase (decyclizing) | H2O + IMP <=> FAICAR | cytosol | 2.1.2.3, 3.5.4.10 | YLR028CorYMR120C | -
10-Formyltetrahydrofolate:5'-phosphoribosyl-5-amino-4- | 10-Formyltetrahydrofolate + AICAR <=> Tetrahydrofolate + FAICAR | cytosol | 2.1.2.3 | YLR028CorYMR120C | -
10-Formyltetrahydrofolate:5'-phosphoribosylglycinamide | 10-Formyltetrahydrofolate + GAR <=> H+ + Tetrahydrofolate + N-Formyl-GAR | cytosol | 2.1.2.2 | ADE8 | -
5'-Phosphoribosylformylglycinamide:L-glutamine amido-ligase | H2O + ATP + L-Glutamine + N-Formyl-GAR => ADP + Phosphate + L-Glutamate + H+ + 5'-Phosphoribosylformylglycinamidine | cytosol | 6.3.5.3 | ADE6 | -
2-(Formamido)-N1-(5-phosphoribosyl)acetamidine cyclo-ligase | ATP + 5'-Phosphoribosylformylglycinamidine <=> ADP + Phosphate + H+ + AIR | cytosol | 6.3.3.1 | ADE57 | -
IMP:L-aspartate ligase (GDP-forming) | GTP + L-Aspartate + IMP => Phosphate + GDP + 2 H+ + Adenylosuccinate | cytosol | 6.3.4.4 | ADE12 | -
N6-(1,2-Dicarboxyethyl)AMP AMP-lyase | Adenylosuccinate <=> AMP + Fumarate | cytosol | 4.3.2.2 | ADE13 | -
1-(5'-Phosphoribosyl)-5-amino-4-(N-succinocarboxamide)-imidazole | SAICAR <=> Fumarate + AICAR | cytosol | 4.3.2.2 | ADE13 | -
GMP:pyrophosphate phosphoribosyltransferase | PRPP + Guanine => PPi + GMP | cytosol | 2.4.2.7 | HPT1 | -
Adenosine 5'-monophosphate phosphohydrolase | H2O + AMP => Phosphate + H+ + Adenosine | cytosol | 3.1.3.5 | unknown gene | -
ATP:adenosine 5'-phosphotransferase | ATP + Adenosine <=> ADP + AMP | cytosol | 2.7.1.74 | ADO1 | -
Adenosine aminohydrolase | H2O + H+ + Adenosine => NH3 + Inosine | cytosol | 3.5.4.4 | AAH1 | -
2'-Deoxyadenosine 5'-monophosphate phosphohydrolase | H2O + dAMP => Phosphate + H+ + Deoxyadenosine | cytosol | 3.1.3.5 | unknown gene | -
Deoxyadenosine aminohydrolase | H2O + H+ + Deoxyadenosine => NH3 + Deoxyinosine | cytosol | 3.5.4.4 | AAH1 | -
ATP:nucleoside-diphosphate phosphatransferase | ATP + IDP <=> ADP + ITP | cytosol | 2.7.4.6 | YNK1 | -
ATP:nucleoside-diphosphate phosphatransferase | ATP + GDP <=> ADP + GTP | cytosol | 2.7.4.6 | YNK1 | -
GDP phosphohydrolase | H2O + GDP => Phosphate + H+ + GMP | cytosol | 3.6.1.5 | GDA1 | -
GDP phosphohydrolase | H2O + GDP => Phosphate + H+ + GMP | cytosol | 3.6.1.5 | GDA1 | -
ATP phosphohydrolase (protein-secreting) | H2O + ATP => ADP + Phosphate + H+ | cytosol | 3.6.1.3 | unknown gene | -
ATP:AMP phosphotransferase | ATP + AMP <=> 2 ADP | cytosol | 2.7.4.3 | ADK2 | -
ATP:AMP phosphotransferase | ATP + AMP <=> 2 ADP | cytosol | 2.7.4.3 | ADK2 | -
1-(5-Phosphoribosyl)-5-amino-4-carboxyimidazole:L-aspartate ligase | ATP + L-Aspartate + 5'-Phosphoribosyl-4-carboxy-5-aminoimidazole => ADP + Phosphate + 2 H+ + SAICAR | cytosol | 6.3.2.6 | ADE1 | -
Guanosine 3',5'-cyclic phosphate 5'-nucleotidohydrolase | H2O + cGMP => GMP | cytosol | 3.1.4.17 | PDE2 | -
5-Phosphoribosylamine:pyrophosphate phosphoribosyltransferase | H2O + L-Glutamine + PRPP => PPi + L-Glutamate + 5-Phosphoribosylamine | cytosol | 2.4.2.14 | ADE4 | -
5-Phospho-D-ribosylamine:glycine ligase (ADP-forming) | ATP + Glycine + 5-Phosphoribosylamine => ADP + Phosphate + H+ + GAR | cytosol | 6.3.4.13 | ADE57 | -
ADP:ATP adenylyltransferase | ATP + ADP <=> Phosphate + H+ + AppppA | cytosol | 2.7.7.53 | APA2 | -
P1,P4-Bis(5'-nucleosyl)-tetraphosphate nucleotidebisphosphohydrolase | H2O + AppppA => 2 ADP | cytosol | 3.6.1.41 | HNT2 | -
AMP aminohydrolase | H2O + AMP + H+ => NH3 + IMP | cytosol | 3.5.4.6 | AMD1 | -
1-(5-Phospho-D-ribosyl)-5-amino-4-imidazolecarboxylate carboxy-lyase | H+ + 5'-Phosphoribosyl-4-carboxy-5-aminoimidazole => CO2 + AIR | cytosol | 4.1.1.21 | ADE2 | -
ATP pyrophosphate-lyase (cyclizing) | ATP => PPi + cAMP | cytosol | 4.6.1.1 | CYR1 | -
Adenosine 3',5'-phosphate 5'-nucleotidohydrolase | H2O + cAMP => AMP | cytosol | 3.1.4.17 | YOR360CorYGL248W | -

Genes: MET3, MET14, DAL3, DAL2, PNP1, XPT1, YER070WandYGR180C, YER070WandYGR180CorYGR180CandYIL066C, YNK1, GDA1, HPT1, URH1, AAH1, YML035CorYBR284WorYJL070C, YML022WorYDR441C, ADO1, ADK2, ADE6, ADE1, ADE57, PDE2, YOR360CorYGL248W, YAR073WorYHR216WorYML056CorYLR432WorYAR075W, YLR028CorYMR120C, GUA1, ADE4, GUK1, ADE8, APA2, HNT2, AMD1, ADE2, ADE12, ADE13, CYR1